One subsystem of unknown_taxon_SEED_model (freiburgermsu/CommScores), a genome-scale metabolic model of an organism or community that the file does not name: 11 reactions and 12 genes.
The model file names no subsystems; reactions are grouped by the subsystem or pathway that their identifiers have in BiGG, VMH, KEGG or MetaCyc, so a group may be only a fragment of its pathway.

1. dimethyallyl diphosphate:NADP+ oxidoreductase, EC 1.17.1.2
   NADPH + H+ + 1-Hydroxy-2-methyl-2-butenyl 4-diphosphate => H2O + NADP + DMAPP  (cytosol)
   Genes: PR2_S17_assembly.RAST.CDS.2692 or PR2_S17_assembly.RAST.CDS.2692_mRNA

2. Dimethylallyl-diphosphate:isopentenyl-diphosphate, EC 2.5.1.1
   Isopentenyldiphosphate + DMAPP => PPi + H+ + Geranyldiphosphate  (cytosol)
   Genes: PR2_S17_assembly.RAST.CDS.4909

3. Geranyl-diphosphate:isopentenyl-diphosphate geranyltrans-transferase, EC 2.5.1.10
   Isopentenyldiphosphate + Geranyldiphosphate => PPi + H+ + Farnesyldiphosphate  (cytosol)
   Genes: PR2_S17_assembly.RAST.CDS.4909 or PR2_S17_assembly.RAST.CDS.4909_mRNA

4. 2E 6E farnesyl diphosphate isopentenyl diphosphate farnesyltranstransferase adding 3 isopentenyl units, EC 2.5.1.83
   3 Isopentenyldiphosphate + Farnesyldiphosphate => 3 PPi + 3 H+ + all-trans-Hexaprenyl diphosphate  (cytosol)
   Genes: unknown gene

5. 1-Deoxy-D-xylulose-5-phosphate isomeroreductase, EC 1.1.1.267
   NADP + 2-C-methyl-D-erythritol4-phosphate <=> NADPH + H+ + 1-deoxy-D-xylulose5-phosphate  (cytosol)
   Genes: PR2_S17_assembly.RAST.CDS.3308 or PR2_S17_assembly.RAST.CDS.3308_mRNA

6. 1-hydroxy-2-methyl-2-(E)-butenyl 4-diphosphate reductase (dmpp), EC 1.17.1.2
   NADH + H+ + 1-Hydroxy-2-methyl-2-butenyl 4-diphosphate => H2O + NAD + DMAPP  (cytosol)
   Genes: (PR2_S17_assembly.RAST.CDS.2692 or PR2_S17_assembly.RAST.CDS.2692_mRNA) or PR2_S17_assembly.RAST.CDS.2692

7. isopentenyl diphosphate NAD plus oxidoreductase, EC 1.17.1.2
   NADH + H+ + 1-Hydroxy-2-methyl-2-butenyl 4-diphosphate => H2O + NAD + Isopentenyldiphosphate  (cytosol)
   Genes: PR2_S17_assembly.RAST.CDS.2692 or PR2_S17_assembly.RAST.CDS.2692_mRNA

8. CTP: 2-C-Methyl-D-erythritol 4-phosphate cytidylyltransferase, EC 2.7.7.60
   CTP + 2-C-methyl-D-erythritol4-phosphate => PPi + 4--cytidine5-diphospho-2-C-methyl-D-erythritol  (cytosol)
   Genes: PR2_S17_assembly.RAST.CDS.3326 or PR2_S17_assembly.RAST.CDS.3326_mRNA

9. ATP 4 Cytidine 5 diphospho 2 C methyl D erythritol 2 phosphotransferase, EC 2.7.1.148
   ATP + 4--cytidine5-diphospho-2-C-methyl-D-erythritol => ADP + H+ + 2-phospho-4--cytidine5-diphospho-2-C-methyl-D-erythritol  (cytosol)
   Genes: PR2_S17_assembly.RAST.CDS.5093 or PR2_S17_assembly.RAST.CDS.5093_mRNA

10. 2 Phospho 4 cytidine 5 diphospho 2 C methyl D erythritol CMP lyase cyclizing, EC 4.6.1.12
   2-phospho-4--cytidine5-diphospho-2-C-methyl-D-erythritol <=> CMP + 2-C-methyl-D-erythritol2-4-cyclodiphosphate  (cytosol)
   Genes: PR2_S17_assembly.RAST.CDS.3330 or PR2_S17_assembly.RAST.CDS.3330_mRNA

11. isopentenyl-diphosphate:NAD(P)+ oxidoreductase, EC 1.17.1.2
   NADPH + H+ + 1-Hydroxy-2-methyl-2-butenyl 4-diphosphate => H2O + NADP + Isopentenyldiphosphate  (cytosol)
   Genes: (PR2_S17_assembly.RAST.CDS.2692 or PR2_S17_assembly.RAST.CDS.2692_mRNA) or PR2_S17_assembly.RAST.CDS.2692

Subsystem: Terpenoid backbone biosynthesis